Squalene and cholesterol synthesis in Bacillus cereus IS195
Subsystem of AGORA2 Bacillus cereus IS195, a genome-scale metabolic model of Bacillus cereus IS195, version 2.01. It holds 4 reactions and 8 genes.

1. Diphosphomevalonate Decarboxylase, Cytosol (DPMVDc)
   (R)-5-Diphosphomevalonate + ATP → ADP + CO2 + Isopentenyl diphosphate + phosphate  (cytosol)
   Genes: WP_000252614.1
   MetaNetX MNXR68753

2. Isopentenyl-Diphosphate D-Isomerase (IPDDI), EC 5.3.3.2
   Isopentenyl diphosphate ⇌ Dimethylallyl diphosphate  (cytosol)
   Genes: IGQ_RS23450
   Rhea 23287; KEGG R01123; MetaNetX MNXR100796

3. (2E,6E)-farnesyl-diphosphate diphosphate-lyase(alpha-farnesene-forming) (FDPDPL)
   Farnesyl diphosphate ⇌ alpha-Farnesene + Diphosphate  (cytosol)
   Genes: WP_001269361.1 or WP_001269405.1 or IGQ_RS23365 or IGQ_RS16570

4. Mevalonate Kinase (ATP) Cytosol (MEVK1c)
   ATP + (R)-mevalonate → (R)-5-phosphonatomevalonate(3-) + ADP + H+  (cytosol)
   Genes: WP_001246637.1 or IGQ_RS27075
   MetaNetX MNXR3507